Pathway: Metabolic pathways - Chondrus crispus (carragheen) (part 1 of 7)
KEGG pathway ccp01100
Organism: Chondrus crispus (carragheen) (Eukaryotes > Plants > Red algae > Florideophyceae)
Projected from a reference pathway through KEGG orthologs, so not all of it need apply to this organism.
Only part of this genome's gene assignments is listed here.
Class: Pathway map

Fatty acid biosynthesis, elongation (module M00083, complete in this genome)
1) Acetyl-[acyl-carrier protein] + Malonyl-[acyl-carrier protein] <=> Acetoacetyl-[acp]. Acetyl-[acyl-carrier protein] + Malonyl-[acyl-carrier protein] <=> Acetoacetyl-[acp] + CO2 + Acyl-carrier protein (R04355, EC 2.3.1.179). Catalysed by 3-oxoacyl-[acyl-carrier-protein] synthase II: CHC_T00009465001.
2) Acetoacetyl-[acp] <=> (3R)-3-Hydroxybutanoyl-[acyl-carrier protein]. (3R)-3-Hydroxybutanoyl-[acyl-carrier protein] + NADP+ <=> Acetoacetyl-[acp] + NADPH + H+ (R04533, EC 1.1.1.100). Catalysed by 3-oxoacyl-[acyl-carrier protein] reductase: CHC_T00008517001.
3) (3R)-3-Hydroxybutanoyl-[acyl-carrier protein] <=> But-2-enoyl-[acyl-carrier protein]. (3R)-3-Hydroxybutanoyl-[acyl-carrier protein] <=> But-2-enoyl-[acyl-carrier protein] + H2O (R04428, EC 4.2.1.59). Catalysed by 3-hydroxyacyl-[acyl-carrier-protein] dehydratase: CHC_T00009190001.
4) But-2-enoyl-[acyl-carrier protein] <=> Butyryl-[acp]. Butyryl-[acp] + NAD+ <=> But-2-enoyl-[acyl-carrier protein] + NADH + H+ (R04429, EC 1.3.1.9). Catalysed by enoyl-[acyl-carrier protein] reductase I: CHC_T00009325001. Alternatively: Butyryl-[acp] + NADP+ <=> But-2-enoyl-[acyl-carrier protein] + NADPH + H+ (R04430, EC 1.3.1.10, 1.3.1.-). Catalysed by enoyl-[acyl-carrier protein] reductase I: CHC_T00009325001; mitochondrial enoyl-[acyl-carrier protein] reductase / trans-2-enoyl-CoA reductase: CHC_T00008594001.
5) Butyryl-[acp] + Malonyl-[acyl-carrier protein] <=> 3-Oxohexanoyl-[acp]. Butyryl-[acp] + Malonyl-[acyl-carrier protein] <=> 3-Oxohexanoyl-[acp] + CO2 + Acyl-carrier protein (R04952, EC 2.3.1.179). Catalysed by 3-oxoacyl-[acyl-carrier-protein] synthase II: CHC_T00009465001.
6) 3-Oxohexanoyl-[acp] <=> (3R)-3-Hydroxyhexanoyl-[acyl-carrier protein]. (3R)-3-Hydroxyhexanoyl-[acyl-carrier protein] + NADP+ <=> 3-Oxohexanoyl-[acp] + NADPH + H+ (R04953, EC 1.1.1.100). Catalysed by 3-oxoacyl-[acyl-carrier protein] reductase: CHC_T00008517001.
7) (3R)-3-Hydroxyhexanoyl-[acyl-carrier protein] <=> trans-Hex-2-enoyl-[acp]. (3R)-3-Hydroxyhexanoyl-[acyl-carrier protein] <=> trans-Hex-2-enoyl-[acp] + H2O (R04954, EC 4.2.1.59). Catalysed by 3-hydroxyacyl-[acyl-carrier-protein] dehydratase: CHC_T00009190001.
8) trans-Hex-2-enoyl-[acp] <=> Hexanoyl-[acp]. Hexanoyl-[acp] + NAD+ <=> trans-Hex-2-enoyl-[acp] + NADH + H+ (R04955, EC 1.3.1.9). Catalysed by enoyl-[acyl-carrier protein] reductase I: CHC_T00009325001. Alternatively: Hexanoyl-[acp] + NADP+ <=> trans-Hex-2-enoyl-[acp] + NADPH + H+ (R04956, EC 1.3.1.10, 1.3.1.-). Catalysed by enoyl-[acyl-carrier protein] reductase I: CHC_T00009325001; mitochondrial enoyl-[acyl-carrier protein] reductase / trans-2-enoyl-CoA reductase: CHC_T00008594001.
9) Hexanoyl-[acp] + Malonyl-[acyl-carrier protein] <=> 3-Oxooctanoyl-[acp]. Hexanoyl-[acp] + Malonyl-[acyl-carrier protein] <=> 3-Oxooctanoyl-[acp] + CO2 + Acyl-carrier protein (R04957, EC 2.3.1.179). Catalysed by 3-oxoacyl-[acyl-carrier-protein] synthase II: CHC_T00009465001.
10) 3-Oxooctanoyl-[acp] <=> (3R)-3-Hydroxyoctanoyl-[acyl-carrier protein]. (3R)-3-Hydroxyoctanoyl-[acyl-carrier protein] + NADP+ <=> 3-Oxooctanoyl-[acp] + NADPH + H+ (R04536, EC 1.1.1.100). Catalysed by 3-oxoacyl-[acyl-carrier protein] reductase: CHC_T00008517001.
11) (3R)-3-Hydroxyoctanoyl-[acyl-carrier protein] <=> trans-Oct-2-enoyl-[acp]. (3R)-3-Hydroxyoctanoyl-[acyl-carrier protein] <=> trans-Oct-2-enoyl-[acp] + H2O (R04537, EC 4.2.1.59). Catalysed by 3-hydroxyacyl-[acyl-carrier-protein] dehydratase: CHC_T00009190001.
12) trans-Oct-2-enoyl-[acp] <=> Octanoyl-[acp]. Octanoyl-[acp] + NAD+ <=> trans-Oct-2-enoyl-[acp] + NADH + H+ (R04958, EC 1.3.1.9). Catalysed by enoyl-[acyl-carrier protein] reductase I: CHC_T00009325001. Alternatively: Octanoyl-[acp] + NADP+ <=> trans-Oct-2-enoyl-[acp] + NADPH + H+ (R04959, EC 1.3.1.10, 1.3.1.-). Catalysed by enoyl-[acyl-carrier protein] reductase I: CHC_T00009325001; mitochondrial enoyl-[acyl-carrier protein] reductase / trans-2-enoyl-CoA reductase: CHC_T00008594001.
13) Octanoyl-[acp] + Malonyl-[acyl-carrier protein] <=> 3-Oxodecanoyl-[acp]. Octanoyl-[acp] + Malonyl-[acyl-carrier protein] <=> 3-Oxodecanoyl-[acp] + CO2 + Acyl-carrier protein (R04960, EC 2.3.1.179). Catalysed by 3-oxoacyl-[acyl-carrier-protein] synthase II: CHC_T00009465001.
14) 3-Oxodecanoyl-[acp] <=> (3R)-3-Hydroxydecanoyl-[acyl-carrier protein]. (3R)-3-Hydroxydecanoyl-[acyl-carrier protein] + NADP+ <=> 3-Oxodecanoyl-[acp] + NADPH (R04534, EC 1.1.1.100). Catalysed by 3-oxoacyl-[acyl-carrier protein] reductase: CHC_T00008517001.
15) (3R)-3-Hydroxydecanoyl-[acyl-carrier protein] <=> trans-Dec-2-enoyl-[acp]. (3R)-3-Hydroxydecanoyl-[acyl-carrier protein] <=> trans-Dec-2-enoyl-[acp] + H2O (R04535, EC 4.2.1.59). Catalysed by 3-hydroxyacyl-[acyl-carrier-protein] dehydratase: CHC_T00009190001.
16) trans-Dec-2-enoyl-[acp] <=> Decanoyl-[acp]. Decanoyl-[acp] + NAD+ <=> trans-Dec-2-enoyl-[acp] + NADH + H+ (R04961, EC 1.3.1.9). Catalysed by enoyl-[acyl-carrier protein] reductase I: CHC_T00009325001. Alternatively: Decanoyl-[acp] + NADP+ <=> trans-Dec-2-enoyl-[acp] + NADPH + H+ (R04962, EC 1.3.1.10, 1.3.1.-). Catalysed by enoyl-[acyl-carrier protein] reductase I: CHC_T00009325001; mitochondrial enoyl-[acyl-carrier protein] reductase / trans-2-enoyl-CoA reductase: CHC_T00008594001.
17) Decanoyl-[acp] + Malonyl-[acyl-carrier protein] <=> 3-Oxododecanoyl-[acp]. Decanoyl-[acp] + Malonyl-[acyl-carrier protein] <=> 3-Oxododecanoyl-[acp] + CO2 + Acyl-carrier protein (R04963, EC 2.3.1.179). Catalysed by 3-oxoacyl-[acyl-carrier-protein] synthase II: CHC_T00009465001.
18) 3-Oxododecanoyl-[acp] <=> (3R)-3-Hydroxydodecanoyl-[acyl-carrier protein]. (3R)-3-Hydroxydodecanoyl-[acyl-carrier protein] + NADP+ <=> 3-Oxododecanoyl-[acp] + NADPH + H+ (R04964, EC 1.1.1.100). Catalysed by 3-oxoacyl-[acyl-carrier protein] reductase: CHC_T00008517001.
19) (3R)-3-Hydroxydodecanoyl-[acyl-carrier protein] <=> trans-Dodec-2-enoyl-[acp]. (3R)-3-Hydroxydodecanoyl-[acyl-carrier protein] <=> trans-Dodec-2-enoyl-[acp] + H2O (R04965, EC 4.2.1.59). Catalysed by 3-hydroxyacyl-[acyl-carrier-protein] dehydratase: CHC_T00009190001.
20) trans-Dodec-2-enoyl-[acp] <=> Dodecanoyl-[acyl-carrier protein]. Dodecanoyl-[acyl-carrier protein] + NAD+ <=> trans-Dodec-2-enoyl-[acp] + NADH + H+ (R04724, EC 1.3.1.9). Catalysed by enoyl-[acyl-carrier protein] reductase I: CHC_T00009325001. Alternatively: Dodecanoyl-[acyl-carrier protein] + NADP+ <=> trans-Dodec-2-enoyl-[acp] + NADPH + H+ (R04725, EC 1.3.1.10, 1.3.1.-). Catalysed by enoyl-[acyl-carrier protein] reductase I: CHC_T00009325001; mitochondrial enoyl-[acyl-carrier protein] reductase / trans-2-enoyl-CoA reductase: CHC_T00008594001.
21) Dodecanoyl-[acyl-carrier protein] + Malonyl-[acyl-carrier protein] <=> 3-Oxotetradecanoyl-[acp]. Dodecanoyl-[acyl-carrier protein] + Malonyl-[acyl-carrier protein] <=> 3-Oxotetradecanoyl-[acp] + CO2 + Acyl-carrier protein (R04726, EC 2.3.1.179). Catalysed by 3-oxoacyl-[acyl-carrier-protein] synthase II: CHC_T00009465001.
22) 3-Oxotetradecanoyl-[acp] <=> (3R)-3-Hydroxytetradecanoyl-[acyl-carrier protein]. (3R)-3-Hydroxytetradecanoyl-[acyl-carrier protein] + NADP+ <=> 3-Oxotetradecanoyl-[acp] + NADPH + H+ (R04566, EC 1.1.1.100). Catalysed by 3-oxoacyl-[acyl-carrier protein] reductase: CHC_T00008517001.
23) (3R)-3-Hydroxytetradecanoyl-[acyl-carrier protein] <=> trans-Tetradec-2-enoyl-[acp]. (3R)-3-Hydroxytetradecanoyl-[acyl-carrier protein] <=> trans-Tetradec-2-enoyl-[acp] + H2O (R04568, EC 4.2.1.59). Catalysed by 3-hydroxyacyl-[acyl-carrier-protein] dehydratase: CHC_T00009190001.
24) trans-Tetradec-2-enoyl-[acp] <=> Tetradecanoyl-[acp]. Tetradecanoyl-[acp] + NAD+ <=> trans-Tetradec-2-enoyl-[acp] + NADH + H+ (R04966, EC 1.3.1.9). Catalysed by enoyl-[acyl-carrier protein] reductase I: CHC_T00009325001. Alternatively: Tetradecanoyl-[acp] + NADP+ <=> trans-Tetradec-2-enoyl-[acp] + NADPH + H+ (R04967, EC 1.3.1.10, 1.3.1.-). Catalysed by enoyl-[acyl-carrier protein] reductase I: CHC_T00009325001; mitochondrial enoyl-[acyl-carrier protein] reductase / trans-2-enoyl-CoA reductase: CHC_T00008594001.
25) Tetradecanoyl-[acp] + Malonyl-[acyl-carrier protein] <=> 3-Oxohexadecanoyl-[acp]. Tetradecanoyl-[acp] + Malonyl-[acyl-carrier protein] <=> 3-Oxohexadecanoyl-[acp] + CO2 + Acyl-carrier protein (R04968, EC 2.3.1.179). Catalysed by 3-oxoacyl-[acyl-carrier-protein] synthase II: CHC_T00009465001.
26) 3-Oxohexadecanoyl-[acp] <=> (3R)-3-Hydroxypalmitoyl-[acyl-carrier protein]. (3R)-3-Hydroxypalmitoyl-[acyl-carrier protein] + NADP+ <=> 3-Oxohexadecanoyl-[acp] + NADPH + H+ (R04543, EC 1.1.1.100). Catalysed by 3-oxoacyl-[acyl-carrier protein] reductase: CHC_T00008517001.
27) (3R)-3-Hydroxypalmitoyl-[acyl-carrier protein] <=> trans-Hexadec-2-enoyl-[acp]. (3R)-3-Hydroxypalmitoyl-[acyl-carrier protein] <=> trans-Hexadec-2-enoyl-[acp] + H2O (R04544, EC 4.2.1.59). Catalysed by 3-hydroxyacyl-[acyl-carrier-protein] dehydratase: CHC_T00009190001.
28) trans-Hexadec-2-enoyl-[acp] <=> Hexadecanoyl-[acp]. Hexadecanoyl-[acp] + NAD+ <=> trans-Hexadec-2-enoyl-[acp] + NADH + H+ (R04969, EC 1.3.1.9). Catalysed by enoyl-[acyl-carrier protein] reductase I: CHC_T00009325001. Alternatively: Hexadecanoyl-[acp] + NADP+ <=> trans-Hexadec-2-enoyl-[acp] + NADPH + H+ (R04970, EC 1.3.1.10, 1.3.1.-). Catalysed by enoyl-[acyl-carrier protein] reductase I: CHC_T00009325001; mitochondrial enoyl-[acyl-carrier protein] reductase / trans-2-enoyl-CoA reductase: CHC_T00008594001.

Reductive pentose phosphate cycle (Calvin cycle) (module M00165, complete in this genome)
1) CO2 + D-Ribulose 1,5-bisphosphate <=> 3-Phospho-D-glycerate. D-Ribulose 1,5-bisphosphate + CO2 + H2O <=> 2 3-Phospho-D-glycerate (R00024, EC 4.1.1.39). Catalysed by ribulose-bisphosphate carboxylase large chain: rbcL (CHC_950); ribulose-bisphosphate carboxylase small chain: rbcS (CHC_955).
2) 3-Phospho-D-glycerate <=> 3-Phospho-D-glyceroyl phosphate. ATP + 3-Phospho-D-glycerate <=> ADP + 3-Phospho-D-glyceroyl phosphate (R01512, EC 2.7.2.3). Catalysed by phosphoglycerate kinase: CHC_T00004105001, CHC_T00009179001.
3) 3-Phospho-D-glyceroyl phosphate <=> D-Glyceraldehyde 3-phosphate. D-Glyceraldehyde 3-phosphate + Orthophosphate + NAD+ <=> 3-Phospho-D-glyceroyl phosphate + NADH + H+ (R01061, EC 1.2.1.12). Catalysed by glyceraldehyde 3-phosphate dehydrogenase (phosphorylating): CHC_T00009523001. Alternatively: D-Glyceraldehyde 3-phosphate + Orthophosphate + NADP+ <=> 3-Phospho-D-glyceroyl phosphate + NADPH + H+ (R01063, EC 1.2.1.13). Catalysed by glyceraldehyde-3-phosphate dehydrogenase (NADP+) (phosphorylating): CHC_T00009438001.
4) D-Glyceraldehyde 3-phosphate <=> Glycerone phosphate (R01015, EC 5.3.1.1). Catalysed by triosephosphate isomerase (TIM): CHC_T00009126001, CHC_T00009545001.
5) D-Glyceraldehyde 3-phosphate + Glycerone phosphate <=> D-Fructose 1,6-bisphosphate. D-Fructose 1,6-bisphosphate <=> Glycerone phosphate + D-Glyceraldehyde 3-phosphate (R01068, EC 4.1.2.13). Catalysed by fructose-bisphosphate aldolase, class I: CHC_T00003826001, CHC_T00008397001, CHC_T00008586001.
6) D-Fructose 1,6-bisphosphate <=> D-Fructose 6-phosphate. D-Fructose 1,6-bisphosphate + H2O <=> D-Fructose 6-phosphate + Orthophosphate (R00762, EC 3.1.3.11). Catalysed by fructose-1,6-bisphosphatase I: CHC_T00008537001, CHC_T00008570001.
7) D-Fructose 6-phosphate + D-Glyceraldehyde 3-phosphate <=> D-Erythrose 4-phosphate + D-Xylulose 5-phosphate (R01067, EC 2.2.1.1). Catalysed by transketolase: CHC_T00005040001, CHC_T00009390001.
8) D-Erythrose 4-phosphate + Glycerone phosphate <=> Sedoheptulose 1,7-bisphosphate. Sedoheptulose 1,7-bisphosphate <=> Glycerone phosphate + D-Erythrose 4-phosphate (R01829, EC 4.1.2.13). Catalysed by fructose-bisphosphate aldolase, class I: CHC_T00003826001, CHC_T00008397001, CHC_T00008586001.
9) From the product of step 7: D-Erythrose 4-phosphate + D-Fructose 6-phosphate <=> Sedoheptulose 7-phosphate + D-Glyceraldehyde 3-phosphate. Sedoheptulose 7-phosphate + D-Glyceraldehyde 3-phosphate <=> D-Erythrose 4-phosphate + D-Fructose 6-phosphate (R08575, EC 2.2.1.2). Catalysed by transaldolase: CHC_T00000120001.
10) From the product of step 8: Sedoheptulose 1,7-bisphosphate <=> Sedoheptulose 7-phosphate. Sedoheptulose 1,7-bisphosphate + H2O <=> Sedoheptulose 7-phosphate + Orthophosphate (R01845, EC 3.1.3.37). Catalysed by sedoheptulose-bisphosphatase: CHC_T00008369001.
11) Sedoheptulose 7-phosphate + D-Glyceraldehyde 3-phosphate <=> D-Ribose 5-phosphate + D-Xylulose 5-phosphate (R01641, EC 2.2.1.1). Catalysed by transketolase: CHC_T00005040001, CHC_T00009390001.
12) D-Ribose 5-phosphate <=> D-Ribulose 5-phosphate (R01056, EC 5.3.1.6). Catalysed by ribose 5-phosphate isomerase A: CHC_T00009264001.
13) From the product of step 11: D-Xylulose 5-phosphate <=> D-Ribulose 5-phosphate. D-Ribulose 5-phosphate <=> D-Xylulose 5-phosphate (R01529, EC 5.1.3.1). Catalysed by ribulose-phosphate 3-epimerase: CHC_T00006121001, CHC_T00008270001.
14) D-Ribulose 5-phosphate <=> D-Ribulose 1,5-bisphosphate. ATP + D-Ribulose 5-phosphate <=> ADP + D-Ribulose 1,5-bisphosphate (R01523, EC 2.7.1.19). Catalysed by phosphoribulokinase: CHC_T00008651001.

Pentose phosphate pathway (Pentose phosphate cycle) (module M00004, complete in this genome)
1) beta-D-Glucose 6-phosphate <=> D-Glucono-1,5-lactone 6-phosphate. beta-D-Glucose 6-phosphate + NADP+ <=> D-Glucono-1,5-lactone 6-phosphate + NADPH + H+ (R02736, EC 1.1.1.363, 1.1.1.49). Catalysed by glucose-6-phosphate 1-dehydrogenase: CHC_T00005901001, CHC_T00010152001. Alternatively: beta-D-Glucose 6-phosphate + NAD+ <=> D-Glucono-1,5-lactone 6-phosphate + NADH + H+ (R10907, EC 1.1.1.363). Catalysed by glucose-6-phosphate 1-dehydrogenase: CHC_T00005901001, CHC_T00010152001.
2) D-Glucono-1,5-lactone 6-phosphate <=> 6-Phospho-D-gluconate. D-Glucono-1,5-lactone 6-phosphate + H2O <=> 6-Phospho-D-gluconate (R02035, EC 3.1.1.31). Catalysed by 6-phosphogluconolactonase: CHC_T00000675001.
3) 6-Phospho-D-gluconate <=> D-Ribulose 5-phosphate. 6-Phospho-D-gluconate + NADP+ <=> D-Ribulose 5-phosphate + CO2 + NADPH + H+ (R01528, EC 1.1.1.44). Catalysed by 6-phosphogluconate dehydrogenase: CHC_T00008523001. Alternatively: 6-Phospho-D-gluconate + NAD+ <=> D-Ribulose 5-phosphate + CO2 + NADH + H+ (R10221, EC 1.1.1.343). Catalysed by 6-phosphogluconate dehydrogenase: CHC_T00008523001.
4) D-Ribulose 5-phosphate <=> D-Xylulose 5-phosphate. Reaction R01529 (CHC_T00006121001, CHC_T00008270001), as in step 13 of module M00165.
5) From the product of step 3: D-Ribulose 5-phosphate <=> D-Ribose 5-phosphate. Reaction R01056 (CHC_T00009264001), as in step 12 of module M00165.
6) D-Ribose 5-phosphate + D-Xylulose 5-phosphate <=> Sedoheptulose 7-phosphate + D-Glyceraldehyde 3-phosphate. Reaction R01641 (CHC_T00005040001, CHC_T00009390001), as in step 11 of module M00165.
7) Sedoheptulose 7-phosphate + D-Glyceraldehyde 3-phosphate <=> D-Erythrose 4-phosphate + D-Fructose 6-phosphate. Reaction R08575 (CHC_T00000120001), as in step 9 of module M00165.
8) D-Erythrose 4-phosphate + D-Xylulose 5-phosphate <=> D-Fructose 6-phosphate + D-Glyceraldehyde 3-phosphate. Reaction R01067 (CHC_T00005040001, CHC_T00009390001), as in step 7 of module M00165.
9) D-Fructose 6-phosphate <=> alpha-D-Glucose 6-phosphate. alpha-D-Glucose 6-phosphate <=> D-Fructose 6-phosphate (R13199, EC 5.3.1.9). Catalysed by glucose-6-phosphate isomerase: CHC_T00008268001, CHC_T00009370001.
10) alpha-D-Glucose 6-phosphate <=> beta-D-Glucose 6-phosphate (R02739, EC 5.1.3.15, 5.3.1.9). Catalysed by glucose-6-phosphate 1-epimerase: CHC_T00003643001, CHC_T00004205001; glucose-6-phosphate isomerase: CHC_T00008268001, CHC_T00009370001.

Glycolysis (Embden-Meyerhof pathway), glucose => pyruvate (module M00001, complete in this genome)
1) alpha-D-Glucose <=> alpha-D-Glucose 6-phosphate. ATP + alpha-D-Glucose <=> ADP + alpha-D-Glucose 6-phosphate (R01786, EC 2.7.1.2). Catalysed by glucokinase: CHC_T00001373001.
2) alpha-D-Glucose 6-phosphate <=> D-Fructose 6-phosphate. Reaction R13199 (CHC_T00008268001, CHC_T00009370001), as in step 9 of module M00004.
3) D-Fructose 6-phosphate <=> D-Fructose 1,6-bisphosphate. ATP + D-Fructose 6-phosphate <=> ADP + D-Fructose 1,6-bisphosphate (R00756, EC 2.7.1.11). Catalysed by 6-phosphofructokinase 1: CHC_T00009387001.
4) D-Fructose 1,6-bisphosphate <=> Glycerone phosphate + D-Glyceraldehyde 3-phosphate. Reaction R01068 (CHC_T00003826001, CHC_T00008397001, CHC_T00008586001), as in step 5 of module M00165.
5) Glycerone phosphate <=> D-Glyceraldehyde 3-phosphate. Reaction R01015 (CHC_T00009126001, CHC_T00009545001), as in step 4 of module M00165.
6) D-Glyceraldehyde 3-phosphate <=> 3-Phospho-D-glyceroyl phosphate. Reaction R01061 (CHC_T00009523001), as in step 3 of module M00165. Alternatively: Reaction R01063 (CHC_T00009438001), as in step 3 of module M00165.
7) 3-Phospho-D-glyceroyl phosphate <=> 3-Phospho-D-glycerate. Reaction R01512 (CHC_T00004105001, CHC_T00009179001), as in step 2 of module M00165.
8) 3-Phospho-D-glycerate <=> 2-Phospho-D-glycerate. 2-Phospho-D-glycerate <=> 3-Phospho-D-glycerate (R01518, EC 5.4.2.12). Catalysed by 2,3-bisphosphoglycerate-independent phosphoglycerate mutase: CHC_T00000449001, CHC_T00001519001, CHC_T00004201001, CHC_T00007707001.
9) 2-Phospho-D-glycerate <=> Phosphoenolpyruvate. 2-Phospho-D-glycerate <=> Phosphoenolpyruvate + H2O (R00658, EC 4.2.1.11). Catalysed by enolase 1/2/3: CHC_T00008490001, CHC_T00008696001, CHC_T00009127001.
10) Phosphoenolpyruvate <=> Pyruvate. ATP + Pyruvate <=> ADP + Phosphoenolpyruvate (R00200, EC 2.7.1.40). Catalysed by pyruvate kinase: CHC_T00008482001, CHC_T00008530001, CHC_T00008652001.

Deoxyribonucleotide biosynthesis, ADP/GDP/CDP/UDP => dATP/dGTP/dCTP/dUTP (module M00053, complete in this genome)
1) ADP <=> dADP. dADP + Thioredoxin disulfide + H2O <=> Thioredoxin + ADP (R02017, EC 1.17.4.1). Catalysed by ribonucleoside-diphosphate reductase subunit M1: CHC_T00008926001; ribonucleoside-diphosphate reductase subunit M2: CHC_T00008864001.
2) dADP <=> dATP. ATP + dADP <=> ADP + dATP (R01137, EC 2.7.4.6). Catalysed by nucleoside-diphosphate kinase: CHC_T00001471001, CHC_T00009233001, CHC_T00009258001.
3) New starting compound: GDP <=> dGDP. dGDP + Thioredoxin disulfide + H2O <=> GDP + Thioredoxin (R02019, EC 1.17.4.1). Catalysed by ribonucleoside-diphosphate reductase subunit M1: CHC_T00008926001; ribonucleoside-diphosphate reductase subunit M2: CHC_T00008864001.
4) dGDP <=> dGTP. ATP + dGDP <=> ADP + dGTP (R01857, EC 2.7.4.6). Catalysed by nucleoside-diphosphate kinase: CHC_T00001471001, CHC_T00009233001, CHC_T00009258001.
5) New starting compound: CDP <=> dCDP. dCDP + Thioredoxin disulfide + H2O <=> Thioredoxin + CDP (R02024, EC 1.17.4.1). Catalysed by ribonucleoside-diphosphate reductase subunit M1: CHC_T00008926001; ribonucleoside-diphosphate reductase subunit M2: CHC_T00008864001.
6) dCDP <=> dCTP. ATP + dCDP <=> ADP + dCTP (R02326, EC 2.7.4.6). Catalysed by nucleoside-diphosphate kinase: CHC_T00001471001, CHC_T00009233001, CHC_T00009258001.
7) New starting compound: UDP <=> dUDP. dUDP + Thioredoxin disulfide + H2O <=> Thioredoxin + UDP (R02018, EC 1.17.4.1). Catalysed by ribonucleoside-diphosphate reductase subunit M1: CHC_T00008926001; ribonucleoside-diphosphate reductase subunit M2: CHC_T00008864001.
8) dUDP <=> dUTP. ATP + dUDP <=> ADP + dUTP (R02331, EC 2.7.4.6). Catalysed by nucleoside-diphosphate kinase: CHC_T00001471001, CHC_T00009233001, CHC_T00009258001.

Citrate cycle, first carbon oxidation, oxaloacetate => 2-oxoglutarate (module M00010, complete in this genome)
1) Oxaloacetate + Acetyl-CoA <=> Citrate. Citrate + CoA <=> Acetyl-CoA + H2O + Oxaloacetate (R00351, EC 2.3.3.1). Catalysed by citrate synthase: CHC_T00007817001.
2) Citrate <=> Isocitrate. Citrate <=> cis-Aconitate + H2O (R01325, EC 4.2.1.3). Catalysed by aconitate hydratase: CHC_T00008781001. Then: Isocitrate <=> cis-Aconitate + H2O (R01900, EC 4.2.1.3). Catalysed by aconitate hydratase: CHC_T00008781001. Alternatively: Citrate <=> Isocitrate (R01324, EC 4.2.1.3). Catalysed by aconitate hydratase: CHC_T00008781001.
3) Isocitrate <=> 2-Oxoglutarate. Isocitrate + NADP+ <=> Oxalosuccinate + NADPH + H+ (R01899, EC 1.1.1.42). Catalysed by isocitrate dehydrogenase: CHC_T00009580001. Then: Oxalosuccinate <=> 2-Oxoglutarate + CO2 (R00268, EC 1.1.1.42). Catalysed by isocitrate dehydrogenase: CHC_T00009580001. Alternatively: Isocitrate + NADP+ <=> 2-Oxoglutarate + CO2 + NADPH + H+ (R00267, EC 1.1.1.42). Catalysed by isocitrate dehydrogenase: CHC_T00009580001. Alternatively: Isocitrate + NAD+ <=> 2-Oxoglutarate + CO2 + NADH + H+ (R00709, EC 1.1.1.41). Catalysed by isocitrate dehydrogenase (NAD+): CHC_T00008852001, CHC_T00009162001, CHC_T00009293001.

Pyrimidine deoxyribonucleotide biosynthesis, UDP => dTTP (module M00938, complete in this genome)
1) UDP <=> dUDP. Reaction R02018 (CHC_T00008926001, CHC_T00008864001), as in step 7 of module M00053.
2) dUDP <=> dUTP. Reaction R02331 (CHC_T00001471001, CHC_T00009233001, CHC_T00009258001), as in step 8 of module M00053.
3) dUTP <=> dUMP. dUTP + H2O <=> dUMP + Diphosphate (R02100, EC 3.6.1.23). Catalysed by dUTP diphosphatase: CHC_T00002427001.
4) dUMP <=> dTMP. dUMP + 5,10-Methylenetetrahydrofolate <=> Dihydrofolate + dTMP (R02101, EC 2.1.1.45). Catalysed by dihydrofolate reductase / thymidylate synthase: CHC_T00010030001.
5) dTMP <=> dTDP. ATP + dTMP <=> ADP + dTDP (R02094, EC 2.7.4.9). Catalysed by dTMP kinase: CHC_T00002059001.
6) dTDP <=> dTTP. ATP + dTDP <=> ADP + dTTP (R02093, EC 2.7.4.6). Catalysed by nucleoside-diphosphate kinase: CHC_T00001471001, CHC_T00009233001, CHC_T00009258001.

Guanine ribonucleotide biosynthesis, IMP => GDP,GTP (module M00050, complete in this genome)
1) IMP <=> Xanthosine 5'-phosphate. IMP + NAD+ + H2O <=> Xanthosine 5'-phosphate + NADH + H+ (R01130, EC 1.1.1.205). Catalysed by IMP dehydrogenase: CHC_T00009518001.
2) Xanthosine 5'-phosphate <=> GMP. ATP + Xanthosine 5'-phosphate + Ammonia <=> AMP + Diphosphate + GMP (R01230, EC 6.3.5.2). Catalysed by GMP synthase (glutamine-hydrolysing): CHC_T00009427001. Alternatively: ATP + Xanthosine 5'-phosphate + L-Glutamine + H2O <=> AMP + Diphosphate + GMP + L-Glutamate (R01231, EC 6.3.5.2). Catalysed by GMP synthase (glutamine-hydrolysing): CHC_T00009427001.
3) GMP <=> GDP. ATP + GMP <=> ADP + GDP (R00332, EC 2.7.4.8). Catalysed by guanylate kinase: CHC_T00007666001, CHC_T00009386001.
4) GDP <=> GTP. ATP + GDP <=> ADP + GTP (R00330, EC 2.7.4.6). Catalysed by nucleoside-diphosphate kinase: CHC_T00001471001, CHC_T00009233001, CHC_T00009258001.

Pyrimidine ribonucleotide biosynthesis, UMP => UDP/UTP,CDP/CTP (module M00052, complete in this genome)
1) UMP <=> UDP. ATP + UMP <=> ADP + UDP (R00158, EC 2.7.4.14). Catalysed by UMP-CMP kinase: CHC_T00004355001.
2) UDP <=> UTP. ATP + UDP <=> ADP + UTP (R00156, EC 2.7.4.6). Catalysed by nucleoside-diphosphate kinase: CHC_T00001471001, CHC_T00009233001, CHC_T00009258001.
3) UTP <=> CTP. ATP + UTP + Ammonia <=> ADP + Orthophosphate + CTP (R00571, EC 6.3.4.2). Catalysed by CTP synthase: CHC_T00007798001. Alternatively: ATP + UTP + L-Glutamine + H2O <=> ADP + Orthophosphate + CTP + L-Glutamate (R00573, EC 6.3.4.2). Catalysed by CTP synthase: CHC_T00007798001.
4) CTP <=> CDP. ATP + CDP <=> ADP + CTP (R00570, EC 2.7.4.6). Catalysed by nucleoside-diphosphate kinase: CHC_T00001471001, CHC_T00009233001, CHC_T00009258001.

Tyrosine degradation, tyrosine => homogentisate (module M00044, complete in this genome)
1) L-Tyrosine <=> 3-(4-Hydroxyphenyl)pyruvate. L-Tyrosine + 2-Oxoglutarate <=> 3-(4-Hydroxyphenyl)pyruvate + L-Glutamate (R00734, EC 2.6.1.1, 2.6.1.5, 2.6.1.9). Catalysed by tyrosine aminotransferase: CHC_T00008863001; histidinol-phosphate aminotransferase: CHC_T00009141001; aspartate aminotransferase, cytoplasmic: CHC_T00009477001; aspartate aminotransferase, mitochondrial: CHC_T00005085001.
2) 3-(4-Hydroxyphenyl)pyruvate <=> Homogentisate. 3-(4-Hydroxyphenyl)pyruvate + Oxygen <=> Homogentisate + CO2 (R02521, EC 1.13.11.27). Catalysed by 4-hydroxyphenylpyruvate dioxygenase: CHC_T00009321001.
3) Homogentisate <=> 4-Maleylacetoacetate. Homogentisate + Oxygen <=> 4-Maleylacetoacetate (R02519, EC 1.13.11.5). Catalysed by homogentisate 1,2-dioxygenase: CHC_T00008952001.
4) 4-Maleylacetoacetate <=> 4-Fumarylacetoacetate (R03181, EC 5.2.1.2). Catalysed by maleylacetoacetate isomerase: CHC_T00008425001.
5) 4-Fumarylacetoacetate <=> Acetoacetate + Fumarate. Acetoacetate + Fumarate <=> 4-Fumarylacetoacetate + H2O (R01364, EC 3.7.1.2). Catalysed by fumarylacetoacetase: CHC_T00005558001.

Biotin biosynthesis, pimeloyl-ACP/CoA => biotin (module M00123, complete in this genome)
1) Pimeloyl-[acyl-carrier protein] <=> 8-Amino-7-oxononanoate. Pimeloyl-[acyl-carrier protein] + L-Alanine <=> 8-Amino-7-oxononanoate + Acyl-carrier protein + CO2 (R10124, EC 2.3.1.47). Catalysed by 8-amino-7-oxononanoate synthase: CHC_T00004094001, CHC_T00004096001.
2) New starting compound: Pimeloyl-CoA <=> 8-Amino-7-oxononanoate. Pimeloyl-CoA + L-Alanine <=> 8-Amino-7-oxononanoate + CoA + CO2 (R03210, EC 2.3.1.47). Catalysed by 8-amino-7-oxononanoate synthase: CHC_T00004094001, CHC_T00004096001.
3) 8-Amino-7-oxononanoate <=> 7,8-Diaminononanoate. S-Adenosyl-L-methionine + 8-Amino-7-oxononanoate <=> S-Adenosyl-4-methylthio-2-oxobutanoate + 7,8-Diaminononanoate (R03231, EC 2.6.1.62). Catalysed by bifunctional dethiobiotin synthetase / spermidine---8-amino-7-oxononanoate transaminase: CHC_T00002287001.
4) 7,8-Diaminononanoate <=> Dethiobiotin. ATP + 7,8-Diaminononanoate + CO2 <=> ADP + Orthophosphate + Dethiobiotin (R03182, EC 6.3.3.3). Catalysed by bifunctional dethiobiotin synthetase / spermidine---8-amino-7-oxononanoate transaminase: CHC_T00002287001.
5) Dethiobiotin <=> Biotin. Dethiobiotin + Sulfur donor + 2 S-Adenosyl-L-methionine + 2 e- + 2 H+ <=> Biotin + 2 L-Methionine + 2 5'-Deoxyadenosine (R01078, EC 2.8.1.6). Catalysed by biotin synthase: CHC_T00009361001.

N-glycan precursor trimming (module M00073, complete in this genome)
1) (Glc)3 (GlcNAc)2 (Man)9 (Asn)1 <=> (Glc)2 (GlcNAc)2 (Man)9 (Asn)1. H2O + G00009 <=> beta-D-Glucose + G00171 (R05979, EC 3.2.1.106). Catalysed by mannosyl-oligosaccharide glucosidase: CHC_T00009379001.
2) (Glc)2 (GlcNAc)2 (Man)9 (Asn)1 <=> (Glc)1 (GlcNAc)2 (Man)9 (Asn)1. H2O + G00171 <=> D-Glucose + G00010 (R05980, EC 3.2.1.207). Catalysed by mannosyl-oligosaccharide alpha-1,3-glucosidase: CHC_T00008497001.
3) (Glc)1 (GlcNAc)2 (Man)9 (Asn)1 <=> (GlcNAc)2 (Man)9 (Asn)1. H2O + G00010 <=> D-Glucose + G00011 (R05981, EC 3.2.1.207). Catalysed by mannosyl-oligosaccharide alpha-1,3-glucosidase: CHC_T00008497001.
4) (GlcNAc)2 (Man)9 (Asn)1 <=> (GlcNAc)2 (Man)8 (Asn)1. H2O + G00011 <=> D-Mannose + G10694 (R06722, EC 3.2.1.209). Catalysed by endoplasmic reticulum Man9GlcNAc2 1,2-alpha-mannosidase: CHC_T00008598001, CHC_T00009079001.
5) (GlcNAc)2 (Man)8 (Asn)1 <=> (GlcNAc)2 (Man)5 (Asn)1. G10694 + 3 H2O <=> G00012 + 3 D-Mannose (R12479, EC 3.2.1.113). Catalysed by mannosyl-oligosaccharide alpha-1,2-mannosidase: CHC_T00008364001.

Adenine ribonucleotide biosynthesis, IMP => ADP,ATP (module M00049, complete in this genome)
1) IMP <=> N6-(1,2-Dicarboxyethyl)-AMP. GTP + IMP + L-Aspartate <=> GDP + Orthophosphate + N6-(1,2-Dicarboxyethyl)-AMP (R01135, EC 6.3.4.4). Catalysed by adenylosuccinate synthase: CHC_T00009314001.
2) N6-(1,2-Dicarboxyethyl)-AMP <=> AMP. N6-(1,2-Dicarboxyethyl)-AMP <=> Fumarate + AMP (R01083, EC 4.3.2.2). Catalysed by adenylosuccinate lyase: CHC_T00008097001.
3) AMP <=> ADP. ATP + AMP <=> 2 ADP (R00127, EC 2.7.4.3). Catalysed by adenylate kinase: CHC_T00000884001, CHC_T00006303001.
4) ADP <=> ATP. ATP + NDP <=> ADP + Nucleoside triphosphate (R00331, EC 2.7.4.6). Catalysed by nucleoside-diphosphate kinase: CHC_T00001471001, CHC_T00009233001, CHC_T00009258001.

C1-unit interconversion, eukaryotes (module M00141, complete in this genome)
1) Tetrahydrofolate <=> 5,10-Methylenetetrahydrofolate. 5,10-Methylenetetrahydrofolate + Glycine + H2O <=> Tetrahydrofolate + L-Serine (R00945, EC 2.1.2.1). Catalysed by glycine hydroxymethyltransferase: CHC_T00003518001, CHC_T00008323001, CHC_T00009460001.
2) 5,10-Methylenetetrahydrofolate <=> 5,10-Methenyltetrahydrofolate. 5,10-Methylenetetrahydrofolate + NADP+ <=> 5,10-Methenyltetrahydrofolate + NADPH (R01220, EC 1.5.1.5). Catalysed by methylenetetrahydrofolate dehydrogenase (NADP+) / methenyltetrahydrofolate cyclohydrolase / formyltetrahydrofolate synthetase: CHC_T00009198001.
3) 5,10-Methenyltetrahydrofolate <=> 10-Formyltetrahydrofolate. 5,10-Methenyltetrahydrofolate + H2O <=> 10-Formyltetrahydrofolate + H+ (R01655, EC 3.5.4.9). Catalysed by methylenetetrahydrofolate dehydrogenase (NADP+) / methenyltetrahydrofolate cyclohydrolase / formyltetrahydrofolate synthetase: CHC_T00009198001.
4) 10-Formyltetrahydrofolate <=> Tetrahydrofolate. Tetrahydrofolate + Formate + ATP <=> ADP + Orthophosphate + 10-Formyltetrahydrofolate (R00943, EC 6.3.4.3). Catalysed by methylenetetrahydrofolate dehydrogenase (NADP+) / methenyltetrahydrofolate cyclohydrolase / formyltetrahydrofolate synthetase: CHC_T00009198001.

Glycine cleavage system (module M00621, complete in this genome)
1) Glycine + Lipoylprotein <=> [Protein]-S8-aminomethyldihydrolipoyllysine + CO2 (R03425, EC 1.4.4.2). Catalysed by glycine cleavage system P protein (glycine dehydrogenase): CHC_T00009122001.
2) [Protein]-S8-aminomethyldihydrolipoyllysine + Tetrahydrofolate <=> Dihydrolipoylprotein + 5,10-Methylenetetrahydrofolate + Ammonia (R04125, EC 2.1.2.10). Catalysed by glycine cleavage system T protein (aminomethyltransferase): CHC_T00008727001.
3) Dihydrolipoylprotein <=> Lipoylprotein. Dihydrolipoylprotein + NAD+ <=> Lipoylprotein + NADH + H+ (R03815, EC 1.8.1.4). Catalysed by dihydrolipoyl dehydrogenase: CHC_T00008441001, CHC_T00010287001.
4) From the substrate of step 2: Glycine + Tetrahydrofolate <=> Ammonia + 5,10-Methylenetetrahydrofolate. Glycine + Tetrahydrofolate + NAD+ <=> 5,10-Methylenetetrahydrofolate + Ammonia + CO2 + NADH + H+ (R01221, EC 1.4.1.27). Catalysed by glycine cleavage system P protein (glycine dehydrogenase): CHC_T00009122001; dihydrolipoyl dehydrogenase: CHC_T00008441001, CHC_T00010287001; glycine cleavage system T protein (aminomethyltransferase): CHC_T00008727001; glycine cleavage system H protein: CHC_T00006566001.

Fatty acid biosynthesis, initiation (module M00082, complete in this genome)
1) Acetyl-CoA <=> Malonyl-CoA. ATP + Acetyl-CoA + HCO3- <=> ADP + Orthophosphate + Malonyl-CoA (R00742, EC 6.4.1.2). Catalysed by acetyl-CoA carboxylase, biotin carboxylase subunit: CHC_T00007145001; acetyl-CoA carboxylase / biotin carboxylase 1: CHC_T00009359001.
2) Malonyl-CoA <=> Malonyl-[acyl-carrier protein]. Malonyl-CoA + Acyl-carrier protein <=> CoA + Malonyl-[acyl-carrier protein] (R01626, EC 2.3.1.39). Catalysed by [acyl-carrier-protein] S-malonyltransferase: CHC_T00008765001.
3) From the substrate of step 1: Acetyl-CoA <=> Acetyl-[acyl-carrier protein]. Reaction R01624.
4) Acetyl-[acyl-carrier protein] + Malonyl-[acyl-carrier protein] <=> Acetoacetyl-[acp]. Reaction R04355 (CHC_T00009465001), as in step 1 of module M00083.
- Alternative to steps 3-4: Acetyl-CoA + Malonyl-[acyl-carrier protein] <=> Acetoacetyl-[acp]. Acetyl-CoA + Malonyl-[acyl-carrier protein] <=> Acetoacetyl-[acp] + CoA + CO2 (R10707, EC 2.3.1.180). Catalysed by 3-oxoacyl-[acyl-carrier-protein] synthase III: fabH (CHC_45).
